Amino sugar and nucleotide sugar metabolism in Campylobacter rectus
Subsystem of 203.100 (emmamglass/PATHGENN), a genome-scale metabolic model of Campylobacter rectus. It holds 16 reactions and 18 genes.
The model file names no subsystems; reactions are grouped by the subsystem or pathway that their identifiers have in BiGG, VMH, KEGG or MetaCyc, so a group may be only a fragment of its pathway.
Identifiers like fls:GLV81_17580 are KEGG genes, often of other species, which seem to stand in for this genome's matching genes.

- Chitobiose + H2O <=> 2 N-Acetyl-beta-D-glucosamine in the cytosol. chitobiose N-acetylglucosaminohydrolase (EC 3.2.1.52), encoded by fls:GLV81_17580 or aak:AA2016_0161 or crx:CRECT_1366.
- UDP-2-acetamido-4-amino-2,4,6-trideoxy-beta-L-altrose + Acetyl-CoA => UDP-2,4-bis(acetamido)-2,4,6-trideoxy-beta-L-altropyranose + CoA + H+ in the cytosol. acetyl-CoA:UDP-4-amino-4,6-dideoxy-N-acetyl-beta-L-altrosamine 4-N-acetyltransferase (EC 2.3.1.-, 2.3.1.202), encoded by crx:CRECT_0229.
- UDP-2,4-bis(acetamido)-2,4,6-trideoxy-beta-L-altropyranose + H2O <=> 2,4-Bis(acetamido)-2,4,6-trideoxy-beta-L-altropyranose + UDP in the cytosol. UDP-2,4-bis(acetamido)-2,4,6-trideoxy-beta-L-altropyranose hydrolase (EC 3.6.1.57), encoded by crx:CRECT_0230.
- 2,4-Bis(acetamido)-2,4,6-trideoxy-beta-L-altropyranose + H2O + Phosphoenolpyruvate => 5,7-Bis(acetylamino)-3,5,7,9-tetradeoxy-L-glycero-alpha-L-manno-2-nonulopyranosonic acid + Phosphate in the cytosol. phosphoenolpyruvate:2,4-bis(acetylamino)-2,4,6-trideoxy-beta-L-altropyranose transferase (phosphate-hydrolysing, 2,7-acetylamino-transfering, 2-carboxy-2-oxoethyl-forming) (EC 2.5.1.97), encoded by crx:CRECT_0228.
- CTP + 5,7-Bis(acetylamino)-3,5,7,9-tetradeoxy-L-glycero-alpha-L-manno-2-nonulopyranosonic acid => CMP-5,7-diacetamido-3,5,7,9-tetradeoxy-L-glycero-alpha-L-manno-non-2-ulopyranosonate + PPi + H+ in the cytosol. CTP:pseudaminate cytidylyltransferase (EC 2.7.7.81), encoded by crx:CRECT_0233.
- UDP-MurNAc + NADP <=> UDP-N-acetylglucosamine enolpyruvate + NADPH + H+ in the cytosol. UDP-N-acetylmuramate:NADP+ oxidoreductase (EC 1.1.1.158, 1.3.1.98), encoded by crx:CRECT_0182.
- UDP-MurNAc + NAD <=> NADH + H+ + UDP-N-acetylglucosamine enolpyruvate in the cytosol. UDP-N-acetylmuramate:NADP+ oxidoreductase (EC 1.1.1.158, 1.3.1.98), encoded by crx:CRECT_0182.
- D-Glucosamine phosphate + Acetyl-CoA => N-Acetyl-D-glucosamine 6-phosphate + CoA + H+ in the cytosol. Glucosamine-Phosphate N-Acetyltransferase (EC 2.3.1.4), encoded by nox:C5F49_02950.
- UDP-N-acetyl-D-galactosamine + H2O + 2 NAD <=> UDP-N-acetyl-D-galactosaminuronic acid + 2 NADH + 3 H+ in the cytosol. rxn04703 (EC 1.1.1.-), encoded by crx:CRECT_1682.
- D-Glucosamine phosphate <=> D-Glucosamine1-phosphate in the cytosol. Phosphoglucosamine Mutase (EC 5.4.2.10), encoded by crx:CRECT_2314.
- Acetyl-CoA + D-Glucosamine1-phosphate => CoA + H+ + N-Acetyl-D-glucosamine1-phosphate in the cytosol. Glucosamine-1-Phosphate N-Acetyltransferase (EC 2.3.1.157), encoded by crx:CRECT_0838.
- N-Acetyl-D-glucosamine1-phosphate + UTP <=> PPi + UDP-N-acetylglucosamine in the cytosol. Udp-N-Acetylglucosamine Diphosphorylase (EC 2.7.7.23), encoded by crx:CRECT_0838.
- UDP-N-acetylglucosamine + Phosphoenolpyruvate => UDP-N-acetylglucosamine enolpyruvate + Phosphate in the cytosol. Phosphoenolpyruvate:Udp-N-Acetyl-D-Glucosamine 1-Carboxyvinyl-Transferase (EC 2.5.1.7), encoded by crx:CRECT_1124.
- UDP-N-acetylglucosamine => UDP-2-acetamido-2,6-dideoxy-beta-L-arabino-4-hexulose + H2O in the cytosol. Udp-N-Acetylglucosamine Hydro-Lyase (Inverting; Udp-2-Acetamido-2,6-Dideoxy-Beta-L-Arabino-Hexos-4-Ulose-Forming) (EC 4.2.1.115), encoded by gah:GAH_01467 or crx:CRECT_0235.
- UDP-2-acetamido-4-amino-2,4,6-trideoxy-beta-L-altrose + 2-Oxoglutarate <=> UDP-2-acetamido-2,6-dideoxy-beta-L-arabino-4-hexulose + L-Glutamate in the cytosol. Udp-4-Amino-4,6-Dideoxy-N-Acetyl-Beta-L-Altrosamine:2-Oxoglutarate Aminotransferase (EC 2.6.1.92), encoded by crx:CRECT_0234.
- UDP-L-Ara4O + L-Glutamate <=> UDP-L-Ara4N + 2-Oxoglutarate in the cytosol. rxn07474 (EC 2.6.1.87, 2.6.1.92), encoded by hpak:JT17_03390 or nsa:Nitsa_0395.

Genes: fls:GLV81_17580, aak:AA2016_0161, crx:CRECT_1366, crx:CRECT_0229, crx:CRECT_0182, crx:CRECT_1124, nox:C5F49_02950, crx:CRECT_1682, crx:CRECT_0234, crx:CRECT_2314, crx:CRECT_0228, crx:CRECT_0838, gah:GAH_01467, crx:CRECT_0235, hpak:JT17_03390, nsa:Nitsa_0395, crx:CRECT_0233, crx:CRECT_0230